Chloroalkane and chloroalkene degradation in Lactobacillus delbrueckii subsp. bulgaricus
Subsystem of Lactobacillus delbrueckii subsp. bulgaricus strain ND04 (Tjmoutinho/Lactobacillus), a genome-scale metabolic model of Lactobacillus delbrueckii subsp. bulgaricus. It holds 3 reactions and 5 genes.
The model file names no subsystems; reactions are grouped by the subsystem or pathway that their identifiers have in BiGG, VMH, KEGG or MetaCyc, so a group may be only a fragment of its pathway.

1. trans-3-Chloro-2-propene-1-ol:NAD+ oxidoreductase (rxn14054_c), EC 1.1.1.1
   NAD + trans-3-Chloro-2-propene-1-ol <-> NADH + H+ + 3-Chloroallyl aldehyde  (cytosol)
   Genes: 1585_._25_._peg_._1473 or 1585_._25_._peg_._206 or 1585_._25_._peg_._207 or 1585_._25_._peg_._208

2. cis-3-Chloro-2-propene-1-ol:NAD+ oxidoreductase (rxn14089_c), EC 1.1.1.1
   NAD + cis-3-Chloro-2-propene-1-ol <-> NADH + H+ + cis-3-Chloroallyl aldehyde  (cytosol)
   Genes: 1585_._25_._peg_._1473 or 1585_._25_._peg_._206 or 1585_._25_._peg_._207 or 1585_._25_._peg_._208

3. dichloromethane chloride-lyase (adding H2O; chloride-hydrolysing; formaldehyde-forming) (rxn00428_c), EC 4.5.1.3
   H2O + Dichloromethane <-> Formaldehyde + 2 H+ + 2 Cl-  (cytosol)
   Genes: 1585_._25_._peg_._516

Genes: 1585_._25_._peg_._1473, 1585_._25_._peg_._206, 1585_._25_._peg_._207, 1585_._25_._peg_._208, 1585_._25_._peg_._516